One subsystem of Model Exported from COBRA Toolbox (emilpaulitz/PCM), a genome-scale metabolic model of an organism or community that the file does not name: 5 reactions and 10 genes.

- alpha-Ketoglutarate, 2-Oxoglutarate + H+, proton + L-Tyrosine ⇌ Glutamate + 3-(4-Hydroxyphenyl)pyruvate in the chloroplast. L-tyrosine:2-oxoglutarate aminotransferase (EC 2.6.1.1, 2.6.1.9), encoded by AT4G31990 or AT5G11520 or AT1G71920 or AT5G10330 or AT2G22250.
- O2, oxygen + 3-(4-Hydroxyphenyl)pyruvate → CO2, carbon dioxide + Homogentisate in the chloroplast. 4-hydroxyphenylpyruvate:oxygen oxidoreductase (hydroxylating,decarboxylating); 1.13.11.27, encoded by AT1G06570.
- all-trans-Nonaprenyl diphosphate + Homogentisate ⇌ CO2, carbon dioxide + Diphosphate, Pyrophosphate + 3 H+, proton + 2-Methyl-6-solanyl-1,4-benzoquinol in the chloroplast. all-trans-nonaprenyl-diphosphate:homogentisate nonaprenyltransferase (decarboxylating); 2.5.1.117, encoded by AT3G11945.
- 3 H+, proton + 5 [PR0101] Isopentenyl_diphosphate + Geranylgeranyl_diphosphate → 5 Diphosphate, Pyrophosphate + all-trans-Nonaprenyl diphosphate in the chloroplast. geranylgeranyl-diphosphate:isopentenyl-diphosphate transtransferase (adding 5 isopentenyl units; 2.5.1.85, encoded by AT1G17050 or AT1G78510.
- S-Adenosylmethionine + 2-Methyl-6-solanyl-1,4-benzoquinol → Adenosylhomocysteine + H+, proton + Plastoquinol-9 in the chloroplast. S-adenosyl-L-methionine:2-methyl-6-solanyl-1,4-benzoquinol C3-methyltransferase (EC 2.1.1.295), encoded by AT3G63410.

Genes: AT4G31990, AT5G11520, AT1G71920, AT5G10330, AT2G22250, AT1G17050, AT1G78510, AT3G63410, AT3G11945, AT1G06570

Subsystem: Plastoquinone biosynthesis